Biosynthesis of cofactors - Herbaspirillum sp. DW155 (part 2 of 2)
KEGG pathway hew01240
Organism: Herbaspirillum sp. DW155 (Prokaryotes > Bacteria > Betaproteobacteria > Herbaspirillum)
Genes are placed on KEGG's reference pathway by orthology. The organism may not use every step.

Lipoic acid biosynthesis, plants and bacteria, octanoyl-ACP => dihydrolipoyl-E2/H (module M00881, complete in this genome)
2. [Lipoyl-carrier protein E2]-N6-octanoyl-L-lysine => Enzyme N6-(dihydrolipoyl)lysine. [Lipoyl-carrier protein E2]-N6-octanoyl-L-lysine + [Fe-S] cluster scaffold protein carrying a [4Fe-4S]2+ cluster + 2 S-Adenosyl-L-methionine + 2 Reduced [2Fe-2S] ferredoxin + 8 H+ <=> Enzyme N6-(dihydrolipoyl)lysine + [Fe-S] cluster scaffold protein + 2 Hydrogen sulfide + 4 Fe2+ + 2 L-Methionine + 2 5'-Deoxyadenosine + 2 Oxidized [2Fe-2S] ferredoxin (R12423, EC 2.8.1.8). Catalysed by lipoyl synthase: lipA (HBDW_49020).
3. From the substrate of step 1: Octanoyl-[acp] => [Glycine cleavage system H]-N6-octanoyl-L-lysine. Octanoyl-[acp] + Glycine cleavage system H <=> [Glycine cleavage system H]-N6-octanoyl-L-lysine + Acyl-carrier protein (R12428, EC 2.3.1.181). Catalysed by lipoyl(octanoyl) transferase: lipB.
4. [Glycine cleavage system H]-N6-octanoyl-L-lysine => Dihydrolipoylprotein. [Glycine cleavage system H]-N6-octanoyl-L-lysine + [Fe-S] cluster scaffold protein carrying a [4Fe-4S]2+ cluster + 2 S-Adenosyl-L-methionine + 2 Reduced [2Fe-2S] ferredoxin + 8 H+ <=> Dihydrolipoylprotein + [Fe-S] cluster scaffold protein + 2 Hydrogen sulfide + 4 Fe2+ + 2 L-Methionine + 2 5'-Deoxyadenosine + 2 Oxidized [2Fe-2S] ferredoxin (R12424, EC 2.8.1.8). Catalysed by lipoyl synthase: lipA.

Glutathione biosynthesis, glutamate => glutathione (module M00118, complete in this genome)
1. L-Glutamate => gamma-L-Glutamyl-L-cysteine. ATP + L-Glutamate + L-Cysteine <=> ADP + Orthophosphate + gamma-L-Glutamyl-L-cysteine (R00894, EC 6.3.2.2). Catalysed by glutamate---cysteine ligase: gshA (HBDW_00900), gshA (HBDW_13520).
2. gamma-L-Glutamyl-L-cysteine => Glutathione. ATP + gamma-L-Glutamyl-L-cysteine + Glycine <=> ADP + Orthophosphate + Glutathione (R00497, EC 6.3.2.3). Catalysed by glutathione synthase: gshB (HBDW_00910).

Pimeloyl-ACP biosynthesis, BioC-BioH pathway, malonyl-ACP => pimeloyl-ACP (module M00572, partly present)
1. Malonyl-[acyl-carrier protein] => Malonyl-[acp] methyl ester. S-Adenosyl-L-methionine + Malonyl-[acyl-carrier protein] <=> S-Adenosyl-L-homocysteine + Malonyl-[acp] methyl ester (R09543, EC 2.1.1.197). Catalysed by malonyl-CoA O-methyltransferase: HBDW_42970.
2. Malonyl-[acp] methyl ester => 3-Ketoglutaryl-[acp] methyl ester. Malonyl-[acp] methyl ester + Malonyl-[acyl-carrier protein] <=> 3-Ketoglutaryl-[acp] methyl ester + CO2 + Acyl-carrier protein (R10115, EC 2.3.1.179). Catalysed by 3-oxoacyl-[acyl-carrier-protein] synthase II: fabF (HBDW_18030).
3. 3-Ketoglutaryl-[acp] methyl ester => 3-Hydroxyglutaryl-[acp] methyl ester. 3-Ketoglutaryl-[acp] methyl ester + NADPH + H+ <=> 3-Hydroxyglutaryl-[acp] methyl ester + NADP+ (R10116, EC 1.1.1.100). Catalysed by 3-oxoacyl-[acyl-carrier protein] reductase: HBDW_12140, fabG (HBDW_18010), HBDW_21900, HBDW_29370.
4. 3-Hydroxyglutaryl-[acp] methyl ester => Enoylglutaryl-[acp] methyl ester. 3-Hydroxyglutaryl-[acp] methyl ester <=> Enoylglutaryl-[acp] methyl ester + H2O (R10117, EC 4.2.1.59). Catalysed by 3-hydroxyacyl-[acyl-carrier-protein] dehydratase: fabZ (HBDW_21230).
5. Enoylglutaryl-[acp] methyl ester => Glutaryl-[acp] methyl ester. Enoylglutaryl-[acp] methyl ester + NADPH + H+ <=> Glutaryl-[acp] methyl ester + NADP+ (R10118, EC 1.3.1.10). Catalysed by enoyl-[acyl-carrier protein] reductase I: fabI (HBDW_35590).
6. Glutaryl-[acp] methyl ester => 3-Ketopimeloyl-[acp] methyl ester. Glutaryl-[acp] methyl ester + Malonyl-[acyl-carrier protein] <=> 3-Ketopimeloyl-[acp] methyl ester + CO2 + Acyl-carrier protein (R10119, EC 2.3.1.179). Catalysed by 3-oxoacyl-[acyl-carrier-protein] synthase II: fabF.
7. 3-Ketopimeloyl-[acp] methyl ester => 3-Hydroxypimeloyl-[acp] methyl ester. 3-Ketopimeloyl-[acp] methyl ester + NADPH + H+ <=> 3-Hydroxypimeloyl-[acp] methyl ester + NADP+ (R10120, EC 1.1.1.100). Catalysed by 3-oxoacyl-[acyl-carrier protein] reductase: HBDW_12140, fabG, HBDW_21900, HBDW_29370.
8. 3-Hydroxypimeloyl-[acp] methyl ester => Enoylpimeloyl-[acp] methyl ester. 3-Hydroxypimeloyl-[acp] methyl ester <=> Enoylpimeloyl-[acp] methyl ester + H2O (R10121, EC 4.2.1.59). Catalysed by 3-hydroxyacyl-[acyl-carrier-protein] dehydratase: fabZ.
9. Enoylpimeloyl-[acp] methyl ester => Pimeloyl-[acyl-carrier protein] methyl ester. Enoylpimeloyl-[acp] methyl ester + NADPH + H+ <=> Pimeloyl-[acyl-carrier protein] methyl ester + NADP+ (R10122, EC 1.3.1.10). Catalysed by enoyl-[acyl-carrier protein] reductase I: fabI.
10. Pimeloyl-[acyl-carrier protein] methyl ester => Pimeloyl-[acyl-carrier protein]. Reaction R09725. No gene is listed for this step.

Cobalamin biosynthesis, anaerobic, uroporphyrinogen III => sirohydrochlorin => cobyrinate a,c-diamide (module M00924, partly present)
1. Uroporphyrinogen III => Precorrin 2. 2 S-Adenosyl-L-methionine + Uroporphyrinogen III <=> 2 S-Adenosyl-L-homocysteine + Precorrin 2 (R03194, EC 2.1.1.107). Catalysed by uroporphyrin-III C-methyltransferase: cobA (HBDW_32130); uroporphyrin-III C-methyltransferase: HBDW_29960.
2. Precorrin 2 => Sirohydrochlorin. Reaction R03947. No gene is listed for this step.
3. Sirohydrochlorin => Cobalt-sirohydrochlorin. Sirohydrochlorin + Cobalt ion <=> Cobalt-sirohydrochlorin + 2 H+ (R05807, EC 4.99.1.3). Catalysed by sirohydrochlorin cobaltochelatase: HBDW_32140.
4. Cobalt-sirohydrochlorin => Cobalt-factor III. Cobalt-sirohydrochlorin + S-Adenosyl-L-methionine <=> Cobalt-factor III + S-Adenosyl-L-homocysteine (R05808, EC 2.1.1.151). Catalysed by precorrin-2/cobalt-factor-2 C20-methyltransferase: cobI (HBDW_28320).
5. Cobalt-factor III => Cobalt-precorrin 4. Reaction R11580. No gene is listed for this step.
6. Cobalt-precorrin 4 => Cobalt-precorrin 5A. Cobalt-precorrin 4 + S-Adenosyl-L-methionine <=> Cobalt-precorrin 5A + S-Adenosyl-L-homocysteine (R05810, EC 2.1.1.271). Catalysed by precorrin-4/cobalt-precorrin-4 C11-methyltransferase: cobM (HBDW_28310).
7. Cobalt-precorrin 5A => Cobalt-precorrin 5B. Cobalt-precorrin 5A + H2O <=> Cobalt-precorrin 5B + Acetaldehyde (R07772, EC 3.7.1.12). Catalysed by cobalt-precorrin 5A hydrolase: HBDW_28300.
8. Cobalt-precorrin 5B => Cobalt-precorrin 6. Cobalt-precorrin 5B + S-Adenosyl-L-methionine <=> Cobalt-precorrin 6 + S-Adenosyl-L-homocysteine (R07773, EC 2.1.1.195). Catalysed by cobalt-precorrin-5B (C1)-methyltransferase: cbiD (HBDW_28330).
9. Cobalt-precorrin 6 => Cobalt-dihydro-precorrin 6. Reaction R05812. No gene is listed for this step.
10. Cobalt-dihydro-precorrin 6 => Cobalt-precorrin 7. Reaction R07774. No gene is listed for this step.
11. Cobalt-precorrin 7 => Cobalt-precorrin 8. Cobalt-precorrin 7 + S-Adenosyl-L-methionine <=> Cobalt-precorrin 8 + S-Adenosyl-L-homocysteine (R07775, EC 2.1.1.289). Catalysed by cobalt-precorrin-7 (C5)-methyltransferase: HBDW_28350.
12. Cobalt-precorrin 8 <=> Cobyrinate (R05814, EC 5.4.99.60). Catalysed by precorrin-8X/cobalt-precorrin-8 methylmutase: HBDW_28340.
13. Cobyrinate => Cob(II)yrinate a,c diamide. Cobyrinate + 2 L-Glutamine + 2 ATP + 2 H2O <=> Cob(II)yrinate a,c diamide + 2 L-Glutamate + 2 ADP + 2 Orthophosphate (R05815, EC 6.3.5.11). Catalysed by cobyrinic acid a,c-diamide synthase: HBDW_28260.

De novo pyrimidine biosynthesis, glutamine (+ PRPP) => UMP (module M00051, partly present)
1. L-Glutamine => Carbamoyl phosphate. 2 ATP + L-Glutamine + HCO3- + H2O <=> 2 ADP + Orthophosphate + L-Glutamate + Carbamoyl phosphate (R00575, EC 6.3.5.5). Catalysed by carbamoyl-phosphate synthase large subunit: carB (HBDW_12720); carbamoyl-phosphate synthase small subunit: carA (HBDW_12710).
2. Carbamoyl phosphate => N-Carbamoyl-L-aspartate. Carbamoyl phosphate + L-Aspartate <=> Orthophosphate + N-Carbamoyl-L-aspartate (R01397, EC 2.1.3.2). Catalysed by aspartate carbamoyltransferase catalytic subunit: HBDW_04480, HBDW_08930.
3. N-Carbamoyl-L-aspartate => (S)-Dihydroorotate. (S)-Dihydroorotate + H2O <=> N-Carbamoyl-L-aspartate (R01993, EC 3.5.2.3). Catalysed by dihydroorotase: HBDW_04500, pyrC (HBDW_39350).
4. (S)-Dihydroorotate => Orotate. (S)-Dihydroorotate + Quinone <=> Orotate + Hydroquinone (R01868, EC 1.3.5.2). Catalysed by dihydroorotate dehydrogenase: HBDW_33260.
5. Orotate + 5-Phospho-alpha-D-ribose 1-diphosphate => Orotidine 5'-phosphate. Orotidine 5'-phosphate + Diphosphate <=> Orotate + 5-Phospho-alpha-D-ribose 1-diphosphate (R01870, EC 2.4.2.10). Catalysed by orotate phosphoribosyltransferase: pyrE (HBDW_48110).
6. Orotidine 5'-phosphate => UMP. Orotidine 5'-phosphate <=> UMP + CO2 (R00965, EC 4.1.1.23). Catalysed by orotidine-5'-phosphate decarboxylase: pyrF (HBDW_34990).

Thiamine biosynthesis, prokaryotes, AIR (+ DXP/tyrosine) => TMP/TPP (module M00127, partly present)
1. Sulfur-carrier protein => Adenylyl-[sulfur-carrier protein]. Reaction R07459. No gene is listed for this step.
2. Adenylyl-[sulfur-carrier protein] => Thiocarboxy-[sulfur-carrier protein]. Reaction R07461. No gene is listed for this step.
3. New starting compound: L-Tyrosine => Iminoglycine. Reaction R10246. No gene is listed for this step.
4. 1-Deoxy-D-xylulose 5-phosphate + Iminoglycine + Thiocarboxy-[sulfur-carrier protein] => 2-[(2R,5Z)-2-Carboxy-4-methylthiazol-5(2H)-ylidene]ethyl phosphate. 1-Deoxy-D-xylulose 5-phosphate + Iminoglycine + Thiocarboxy-[sulfur-carrier protein] <=> 2-[(2R,5Z)-2-Carboxy-4-methylthiazol-5(2H)-ylidene]ethyl phosphate + Sulfur-carrier protein + 2 H2O (R10247, EC 2.8.1.10). Catalysed by thiazole synthase: HBDW_04080.
5. 2-[(2R,5Z)-2-Carboxy-4-methylthiazol-5(2H)-ylidene]ethyl phosphate => 2-(2-Carboxy-4-methylthiazol-5-yl)ethyl phosphate. Reaction R09977. No gene is listed for this step.
6. New starting compound: Aminoimidazole ribotide => 4-Amino-2-methyl-5-(phosphooxymethyl)pyrimidine. Aminoimidazole ribotide + S-Adenosyl-L-methionine <=> 4-Amino-2-methyl-5-(phosphooxymethyl)pyrimidine + 5'-Deoxyadenosine + L-Methionine + Formate + CO (R03472, EC 4.1.99.17). Catalysed by phosphomethylpyrimidine synthase: thiC (HBDW_04060).
7. 4-Amino-2-methyl-5-(phosphooxymethyl)pyrimidine => 4-Amino-5-hydroxymethyl-2-methylpyrimidine diphosphate. ATP + 4-Amino-2-methyl-5-(phosphooxymethyl)pyrimidine <=> ADP + 4-Amino-5-hydroxymethyl-2-methylpyrimidine diphosphate (R04509, EC 2.7.4.7). Catalysed by hydroxymethylpyrimidine/phosphomethylpyrimidine kinase: HBDW_04090, HBDW_39240.
8. 4-Amino-5-hydroxymethyl-2-methylpyrimidine diphosphate + 2-(2-Carboxy-4-methylthiazol-5-yl)ethyl phosphate => Thiamin monophosphate. 4-Amino-5-hydroxymethyl-2-methylpyrimidine diphosphate + 2-(2-Carboxy-4-methylthiazol-5-yl)ethyl phosphate <=> Thiamin monophosphate + Diphosphate + CO2 (R10712, EC 2.5.1.3). Catalysed by thiamine-phosphate pyrophosphorylase: thiE (HBDW_04100).
9. Thiamin monophosphate => Thiamin diphosphate. ATP + Thiamin monophosphate <=> ADP + Thiamin diphosphate (R00617, EC 2.7.4.16). Catalysed by thiamine-monophosphate kinase: thiL (HBDW_34960).

Pyridoxal phosphate biosynthesis, erythrose-4P => pyridoxal-P (module M00124, partly present)
1. D-Erythrose 4-phosphate <=> 4-Phospho-D-erythronate. Reaction R01825. No gene is listed for this step.
2. 4-Phospho-D-erythronate <=> 2-Oxo-3-hydroxy-4-phosphobutanoate. Reaction R04210. No gene is listed for this step.
3. 2-Oxo-3-hydroxy-4-phosphobutanoate <=> O-Phospho-4-hydroxy-L-threonine. O-Phospho-4-hydroxy-L-threonine + 2-Oxoglutarate <=> 2-Oxo-3-hydroxy-4-phosphobutanoate + L-Glutamate (R05085, EC 2.6.1.52). Catalysed by phosphoserine aminotransferase: serC (HBDW_37970).
4. O-Phospho-4-hydroxy-L-threonine => 2-Amino-3-oxo-4-phosphonooxybutyrate. O-Phospho-4-hydroxy-L-threonine + NAD+ <=> 2-Amino-3-oxo-4-phosphonooxybutyrate + NADH + H+ (R05681, EC 1.1.1.262). Catalysed by 4-hydroxythreonine-4-phosphate dehydrogenase: pdxA (HBDW_06900).
5. 2-Amino-3-oxo-4-phosphonooxybutyrate => 3-Amino-2-oxopropyl phosphate. 2-Amino-3-oxo-4-phosphonooxybutyrate <=> 3-Amino-2-oxopropyl phosphate + CO2 (R07406, EC 1.1.1.262). Catalysed by 4-hydroxythreonine-4-phosphate dehydrogenase: pdxA.
6. 3-Amino-2-oxopropyl phosphate => Pyridoxine phosphate. 3-Amino-2-oxopropyl phosphate + 1-Deoxy-D-xylulose 5-phosphate <=> Pyridoxine phosphate + Orthophosphate + 2 H2O (R05838, EC 2.6.99.2). Catalysed by pyridoxine 5-phosphate synthase: pdxJ (HBDW_18150).
7. Pyridoxine phosphate => Pyridoxal phosphate. Pyridoxine phosphate + Oxygen <=> Hydrogen peroxide + Pyridoxal phosphate (R00278, EC 1.4.3.5). Catalysed by pyridoxamine 5'-phosphate oxidase: pdxH (HBDW_06630), HBDW_40700.

C1-unit interconversion, prokaryotes (module M00140, partly present)
1. Tetrahydrofolate => 5,10-Methylenetetrahydrofolate. 5,10-Methylenetetrahydrofolate + Glycine + H2O <=> Tetrahydrofolate + L-Serine (R00945, EC 2.1.2.1). Catalysed by glycine hydroxymethyltransferase: HBDW_10690.
2. 5,10-Methylenetetrahydrofolate <=> 5,10-Methenyltetrahydrofolate. 5,10-Methylenetetrahydrofolate + NADP+ <=> 5,10-Methenyltetrahydrofolate + NADPH (R01220, EC 1.5.1.5). Catalysed by methylenetetrahydrofolate dehydrogenase (NADP+) / methenyltetrahydrofolate cyclohydrolase: folD (HBDW_13510).
3. 5,10-Methenyltetrahydrofolate <=> 10-Formyltetrahydrofolate. 5,10-Methenyltetrahydrofolate + H2O <=> 10-Formyltetrahydrofolate + H+ (R01655, EC 3.5.4.9). Catalysed by methylenetetrahydrofolate dehydrogenase (NADP+) / methenyltetrahydrofolate cyclohydrolase: folD.
4. 10-Formyltetrahydrofolate => Tetrahydrofolate. Reaction R00943. No gene is listed for this step.

Further reactions
- Precorrin 2 => Precorrin 3A. S-Adenosyl-L-methionine + Precorrin 2 <=> S-Adenosyl-L-homocysteine + Precorrin 3A + H+ (R03948, EC 2.1.1.130). Catalysed by precorrin-2/cobalt-factor-2 C20-methyltransferase: cobI.
- Precorrin 4 => Precorrin 5. S-Adenosyl-L-methionine + Precorrin 4 <=> S-Adenosyl-L-homocysteine + Precorrin 5 (R05181, EC 2.1.1.133). Catalysed by precorrin-4/cobalt-precorrin-4 C11-methyltransferase: cobM.
- Precorrin 8X <=> Hydrogenobyrinate (R05177, EC 5.4.99.61). Catalysed by precorrin-8X/cobalt-precorrin-8 methylmutase: HBDW_28340.
- Hydrogenobyrinate => Hydrogenobyrinate a,c diamide. Hydrogenobyrinate + 2 L-Glutamine + 2 ATP + 2 H2O <=> Hydrogenobyrinate a,c diamide + 2 Orthophosphate + 2 L-Glutamate + 2 ADP (R05224, EC 6.3.5.9). Catalysed by cobyrinic acid a,c-diamide synthase: HBDW_28260.
- Hydrogenobyrinate a,c diamide => Cob(II)yrinate a,c diamide. Hydrogenobyrinate a,c diamide + Cobalt ion + ATP + H2O <=> Cob(II)yrinate a,c diamide + Orthophosphate + ADP + H+ (R05227, EC 6.6.1.2). Catalysed by cobaltochelatase CobN: HBDW_28370.
- Demethylmenaquinol => Menaquinol. Demethylmenaquinol + S-Adenosyl-L-methionine <=> Menaquinol + S-Adenosyl-L-homocysteine (R09736, EC 2.1.1.163). Catalysed by demethylmenaquinone methyltransferase / 2-methoxy-6-polyprenyl-1,4-benzoquinol methylase: ubiE.
- Coproporphyrin III => Fe-coproporphyrin III. Fe-coproporphyrin III + 2 H+ <=> Coproporphyrin III + Fe2+ (R11329, EC 4.99.1.9). Catalysed by protoporphyrin/coproporphyrin ferrochelatase: hemH.
- D-Mannose 1-phosphate => GDP-mannose. GTP + D-Mannose 1-phosphate <=> Diphosphate + GDP-mannose (R00885, EC 2.7.7.13). Catalysed by mannose-1-phosphate guanylyltransferase: HBDW_18630.
- D-Glucose 1-phosphate => UDP-glucose. UTP + D-Glucose 1-phosphate <=> Diphosphate + UDP-glucose (R00289, EC 2.7.7.9). Catalysed by UTP--glucose-1-phosphate uridylyltransferase: galU (HBDW_21030), galU (HBDW_28480).
- UDP-glucose => UDP-glucuronate. UDP-glucose + H2O + 2 NAD+ <=> UDP-glucuronate + 2 NADH + 2 H+ (R00286, EC 1.1.1.22). Catalysed by UDPglucose 6-dehydrogenase: HBDW_37880.
- L-Gulonate => L-Gulono-1,4-lactone. L-Gulono-1,4-lactone + H2O <=> L-Gulonate (R02933, EC 3.1.1.17). Catalysed by gluconolactonase: HBDW_15640.
- 3-Aminopropanal => beta-Alanine. 3-Aminopropanal + NAD+ + H2O <=> beta-Alanine + NADH + H+ (R00904, EC 1.2.1.3). Catalysed by aldehyde dehydrogenase (NAD+): HBDW_09570, HBDW_21910, HBDW_36450, HBDW_45910.
- 8-Amino-7-(carboxyamino)nonanoate => Dethiobiotin. 8-Amino-7-(carboxyamino)nonanoate + ATP <=> Dethiobiotin + ADP + Orthophosphate (R12934, EC 6.3.3.3). Catalysed by dethiobiotin synthetase: bioD.
- Chorismate => 4-Amino-4-deoxychorismate. Chorismate + L-Glutamine <=> 4-Amino-4-deoxychorismate + L-Glutamate (R01716, EC 2.6.1.85). Catalysed by para-aminobenzoate synthetase / 4-amino-4-deoxychorismate lyase: HBDW_14190.
- 4-Amino-4-deoxychorismate => 4-Aminobenzoate. 4-Amino-4-deoxychorismate <=> 4-Aminobenzoate + Pyruvate (R05553, EC 4.1.3.38). Catalysed by para-aminobenzoate synthetase / 4-amino-4-deoxychorismate lyase: HBDW_14190.
- Phylloquinone => Phylloquinol. Phylloquinone + NADH + H+ <=> Phylloquinol + NAD+ (R03816, EC 1.6.5.2). Catalysed by NAD(P)H dehydrogenase (quinone): wrbA (HBDW_34100), HBDW_36820.
- Heme => Heme O. Heme + H2O + trans,trans-Farnesyl diphosphate <=> Heme O + Diphosphate (R07411, EC 2.5.1.141). Catalysed by heme o synthase: cyoE (HBDW_42850).
- Heme O => Heme A. Heme O + H2O + 2 Acceptor <=> Heme A + 2 Reduced acceptor (R07412, EC 1.17.99.9). Catalysed by heme a synthase: HBDW_42860.
- GTP => 7,8-Dihydroneopterin 3'-triphosphate. GTP + H2O <=> 7,8-Dihydroneopterin 3'-triphosphate + Formate (R00424, EC 3.5.4.16). Catalysed by GTP cyclohydrolase IA: HBDW_48680; GTP cyclohydrolase IB: folE2.
- 7,8-Dihydroneopterin 3'-triphosphate => 6-Pyruvoyltetrahydropterin. 7,8-Dihydroneopterin 3'-triphosphate <=> 6-Pyruvoyltetrahydropterin + Triphosphate (R04286, EC 4.2.3.12). Catalysed by 6-pyruvoyltetrahydropterin/6-carboxytetrahydropterin synthase: queD (HBDW_26420).
- 4-Methyl-5-(2-phosphooxyethyl)thiazole + 4-Amino-5-hydroxymethyl-2-methylpyrimidine diphosphate => Thiamin monophosphate. 4-Amino-5-hydroxymethyl-2-methylpyrimidine diphosphate + 4-Methyl-5-(2-phosphooxyethyl)thiazole <=> Diphosphate + Thiamin monophosphate (R03223, EC 2.5.1.3). Catalysed by thiamine-phosphate pyrophosphorylase: thiE.
- Menaquinone => Menaquinol. Menaquinone + H+ + NADH <=> Menaquinol + NAD+ (R02964, EC 1.6.5.2). Catalysed by NAD(P)H dehydrogenase (quinone): wrbA, HBDW_36820.
- NAD+ => NADP+. ATP + NAD+ <=> ADP + NADP+ (R00104, EC 2.7.1.23). Catalysed by NAD+ kinase: HBDW_05880.
- Dihydrofolate <=> Folate. Dihydrofolate + NAD+ <=> Folate + NADH + H+ (R02235, EC 1.5.1.3). Catalysed by dihydrofolate reductase: HBDW_35800.
- Folate => Tetrahydrofolate. Tetrahydrofolate + 2 NAD+ <=> Folate + 2 NADH + 2 H+ (R00937, EC 1.5.1.3). Catalysed by dihydrofolate reductase: HBDW_35800.
- Tetrahydrofolate <=> THF-L-glutamate. ATP + Tetrahydrofolate + L-Glutamate <=> ADP + Orthophosphate + THF-L-glutamate (R00942, EC 6.3.2.17). Catalysed by dihydrofolate synthase / folylpolyglutamate synthase: folC.
- Folate => Tetrahydrofolate. Tetrahydrofolate + 2 NADP+ <=> Folate + 2 NADPH + 2 H+ (R00940, EC 1.5.1.3). Catalysed by dihydrofolate reductase: HBDW_35800.
- Dihydrofolate <=> Folate. Dihydrofolate + NADP+ <=> Folate + NADPH + H+ (R02236, EC 1.5.1.3). Catalysed by dihydrofolate reductase: HBDW_35800.
- 4-Amino-5-hydroxymethyl-2-methylpyrimidine => 4-Amino-2-methyl-5-(phosphooxymethyl)pyrimidine. ATP + 4-Amino-5-hydroxymethyl-2-methylpyrimidine <=> ADP + 4-Amino-2-methyl-5-(phosphooxymethyl)pyrimidine (R03471, EC 2.7.1.49). Catalysed by hydroxymethylpyrimidine/phosphomethylpyrimidine kinase: HBDW_04090, HBDW_39240.
- Enzyme N6-(dihydrolipoyl)lysine <=> Enzyme N6-(lipoyl)lysine. Enzyme N6-(dihydrolipoyl)lysine + NAD+ <=> Enzyme N6-(lipoyl)lysine + NADH + H+ (R07618, EC 1.8.1.4). Catalysed by dihydrolipoyl dehydrogenase: lpdA (HBDW_13550), lpdA (HBDW_30870).
- L-Methionine => S-Adenosyl-L-methionine. Orthophosphate + Diphosphate + S-Adenosyl-L-methionine <=> ATP + L-Methionine + H2O (R00177, EC 2.5.1.6). Catalysed by S-adenosylmethionine synthetase: metK (HBDW_44300).
- Nicotinate => Nicotinate D-ribonucleotide. Nicotinate D-ribonucleotide + Diphosphate + ADP + Orthophosphate <=> Nicotinate + 5-Phospho-alpha-D-ribose 1-diphosphate + ATP + H2O + H+ (R01724, EC 6.3.4.21). Catalysed by nicotinate phosphoribosyltransferase: pncB (HBDW_15120).
- Cob(I)alamin => Cobamide coenzyme. ATP + Cob(I)alamin <=> Triphosphate + Cobamide coenzyme (R01492, EC 2.5.1.17). Catalysed by cob(I)alamin adenosyltransferase: HBDW_39130; cob(I)alamin adenosyltransferase: cobO.
- 3-(4-Hydroxyphenyl)pyruvate => Homogentisate. 3-(4-Hydroxyphenyl)pyruvate + Oxygen <=> Homogentisate + CO2 (R02521, EC 1.13.11.27). Catalysed by 4-hydroxyphenylpyruvate dioxygenase: hppD (HBDW_15510), HBDW_38490.
- L-Cysteine => [Enzyme]-S-sulfanylcysteine. [Enzyme]-cysteine + L-Cysteine <=> [Enzyme]-S-sulfanylcysteine + L-Alanine (R07460, EC 2.8.1.7). Catalysed by cysteine desulfurase: HBDW_14600, HBDW_32480.
- Reduced FMN => Dimethylbenzimidazole. Reduced FMN + Oxygen <=> Dimethylbenzimidazole + D-Erythrose 4-phosphate + H2O (R09083, EC 1.13.11.79). Catalysed by 5,6-dimethylbenzimidazole synthase: bluB (HBDW_28250).
- 7,8-Dihydrobiopterin => Tetrahydrobiopterin. Tetrahydrobiopterin + NADP+ <=> 7,8-Dihydrobiopterin + NADPH + H+ (R11765, EC 1.5.1.3). Catalysed by dihydrofolate reductase: HBDW_35800.
- THF-polyglutamate <=> THF-polyglutamate. ATP + THF-polyglutamate(n) + L-Glutamate <=> ADP + Orthophosphate + THF-polyglutamate(n+1) (R04241, EC 6.3.2.17). Catalysed by dihydrofolate synthase / folylpolyglutamate synthase: folC.

Modules complete in this genome
- Riboflavin biosynthesis, plants and bacteria, GTP => riboflavin/FMN/FAD (M00125)
- Tetrahydrofolate biosynthesis, GTP => THF (M00126)
- Adenine ribonucleotide biosynthesis, IMP => ADP,ATP (M00049)
- Pyrimidine ribonucleotide biosynthesis, UMP => UDP/UTP,CDP/CTP (M00052)
- NAD biosynthesis, aspartate => quinolinate => NAD (M00115)
- Ubiquinone biosynthesis, prokaryotes, chorismate (+ polyprenyl-PP) => ubiquinol (M00117)
- Glutathione biosynthesis, glutamate => glutathione (M00118)
- Pantothenate biosynthesis, valine/L-aspartate => pantothenate (M00119)
- Coenzyme A biosynthesis, pantothenate => CoA (M00120)
- Heme biosynthesis, plants and bacteria, glutamate => heme (M00121)
- Cobalamin biosynthesis, cobyrinate a,c-diamide => cobalamin (M00122)
- Biotin biosynthesis, pimeloyl-ACP/CoA => biotin (M00123)
- Lipoic acid biosynthesis, plants and bacteria, octanoyl-ACP => dihydrolipoyl-E2/H (M00881)
- Molybdenum cofactor biosynthesis, GTP => molybdenum cofactor (M00880)
